Path2Models BMID000000141744: Lysine degradation
Organism: Desulfarculus baarsii (strain ATCC 33931 / DSM 2075 / VKM B-1802 / 2st14)
9 reactions and 31 genes.
The model assigns no subsystems; reactions are grouped by the KEGG pathway of their KEGG reaction, so a group may be only a fragment of its pathway. Arrows are two-way because the pipeline did not curate directions.

reaction | equation | compartment | EC | gene rule | PMID
MNXR2899_i: (S)-3-Hydroxybutanoyl-CoA:NAD+ oxidoreductase | H(+) + NADH(2-) + acetoacetyl-CoA(4-) <-> (S)-3-hydroxybutanoyl-CoA(4-) + NAD(+) | intracellular | 1.1.1.157, 1.1.1.211, 1.1.1.35 | Deba_0086 or Deba_1863 or Deba_1110 or Deba_1707 or Deba_2450 | -
MNXR1863_i: (S)-3-Hydroxybutanoyl-CoA hydro-lyase | H2O + crotonoyl-CoA(4-) <-> (S)-3-hydroxybutanoyl-CoA(4-) | intracellular | 4.2.1.-, 4.2.1.116, 4.2.1.17, 4.2.1.55 | Deba_0086 or Deba_1036 or Deba_1114 or Deba_1292 or MetaCyc_GH2J_32_MONOMER or MetaCyc_GH2J_132_MONOMER or MetaCyc_GH2J_543_MONOMER or MetaCyc_GH2J_683_MONOMER or MetaCyc_GH2J_1056_MONOMER or MetaCyc_GH2J_1119_MONOMER or MetaCyc_GH2J_1135_MONOMER or MetaCyc_GH2J_2482_MONOMER or MetaCyc_GH2J_2485_MONOMER or MetaCyc_GH2J_2933_MONOMER or MetaCyc_GH2J_3078_MONOMER or MetaCyc_GH2J_3310_MONOMER | -
MNXR410_i: Butanoyl-CoA:(acceptor) 2,3-oxidoreductase | H(+) + NADH(2-) + crotonoyl-CoA(4-) <-> butanoyl-CoA + NAD(+) | intracellular | 1.3.1.44, 1.3.8.1, 1.3.99.2 | Deba_1502 | -
MNXR7279_i: L-erythro-3,5-diaminohexanoate:NAD+ oxidoreductase (deaminating) | H(+) + NADH(2-) + NH4(+) + (5S)-5-amino-3-oxohexanoic acid zwitterion <-> (3S,5S)-3,5-diammoniohexanoate + H2O + NAD(+) | intracellular | 1.4.1.11, 1.4.1.- | - | -
MNXR6765_i: (3S)-3,6-Diaminohexanoate 5,6-aminomutase | (3S)-3,6-diammoniohexanoate <-> (3S,5S)-3,5-diammoniohexanoate | intracellular | 5.4.3.3 | - | -
MNXR341_i: Acetyl-CoA:acetyl-CoA C-acetyltransferase | CoA + acetoacetyl-CoA(4-) <-> 2 acetyl-CoA(4-) | intracellular | 2.3.1.16, 2.3.1.9 | Deba_0088 or Deba_0258 or Deba_0969 or Deba_1293 or Deba_1294 or Deba_1534 or Deba_3132 | -
MNXR3345_i: L-Lysine 2,3-aminomutase | L-lysinium(1+) <-> (3S)-3,6-diammoniohexanoate | intracellular | 5.4.3.2 | Deba_0212 or MetaCyc_GH2J_216_MONOMER | -
MNXR15077_i: Glutaryl-CoA:dihydrolipoamide S-succinyltransferase | dihydrolipoylprotein + glutaryl-CoA(5-) <-> CoA + [Dihydrolipoyllysine-residue succinyltransferase] S-glutaryldihydrolipoyllysine | intracellular | 2.3.1.61 | Deba_2980 | -
MNXR8615_i: L-3-Aminobutyryl-CoA ammonia-lyase | NH4(+) + crotonoyl-CoA(4-) <-> L-3-aminobutanoyl-CoA(3-) | intracellular | 4.3.1.14 | - | -